oh2_transposed_filled_constrained (YahyaFarooqi/AntiGEM): Membrane Lipid Metabolism
Organism: Bacillus subtilis subsp. subtilis str. 168
17 reactions and 10 genes.
The model file names no subsystems; reactions are grouped by the subsystem or pathway that their identifiers have in BiGG, VMH, KEGG or MetaCyc, so a group may be only a fragment of its pathway.

- Acetyl-CoA + Butanoyl-CoA → 3-Oxohexanoyl-CoA + CoA in the cytosol. Acetyl-CoA C-acyltransferase (butanoyl-CoA) (r) (EC 2.3.1.9, 2.3.1.16), encoded by fadA [BSU32830].
- 3-Oxohexanoyl-CoA + H+ + NADH → (S)-3-Hydroxyhexanoyl-CoA + NAD+ in the cytosol. 3-hydroxyacyl-CoA dehydrogenase (3-oxohexanoyl-CoA) (EC 1.1.1.35, 1.1.1.211), encoded by fadN [BSU32840].
- (S)-3-Hydroxyhexanoyl-CoA → H2O + Trans-Hex-2-enoyl-CoA in the cytosol. 3-hydroxyacyl-CoA dehydratase (3-hydroxyhexanoyl-CoA) (EC 4.2.1.17, 4.2.1.74), encoded by fadB [BSU28540] or ldeF [BSU18220].
- Acetyl-CoA + Hexanoyl-CoA (n-C6:0CoA) → 3-Oxooctanoyl-CoA + CoA in the cytosol. Acetyl-CoA C-acyltransferase (hexanoyl-CoA) (r) (EC 2.3.1.9), encoded by fadA [BSU32830].
- 3-Oxooctanoyl-CoA + H+ + NADH → (S)-3-Hydroxyoctanoyl-CoA + NAD+ in the cytosol. 3-hydroxyacyl-CoA dehydrogenase (3-oxooctanoyl-CoA) (EC 1.1.1.35, 1.1.1.211), encoded by fadN [BSU32840].
- (S)-3-Hydroxyoctanoyl-CoA → H2O + Trans-Oct-2-enoyl-CoA in the cytosol. 3-hydroxyacyl-CoA dehydratase (3-hydroxyoctanoyl-CoA) (EC 4.2.1.17, 4.2.1.74), encoded by ldeF [BSU18220] or fadB [BSU28540].
- Acetyl-CoA + Octanoyl-CoA (n-C8:0CoA) → 3-Oxodecanoyl-CoA + CoA in the cytosol. Acetyl-CoA C-acyltransferase (octanoyl-CoA) (r) (EC 2.3.1.9, 2.3.1.16), encoded by fadA [BSU32830].
- 3-Oxodecanoyl-CoA + H+ + NADH → (S)-3-Hydroxydecanoyl-CoA + NAD+ in the cytosol. 3-hydroxyacyl-CoA dehydrogenase (3-oxodecanoyl-CoA) (EC 1.1.1.35, 1.1.1.211), encoded by fadN [BSU32840].
- (S)-3-Hydroxydecanoyl-CoA → Trans-Dec-2-enoyl-CoA + H2O in the cytosol. 3-hydroxyacyl-CoA dehydratase (3-hydroxydecanoyl-CoA) (EC 4.2.1.17, 4.2.1.74), encoded by ldeF [BSU18220] or fadB [BSU28540].
- Acetyl-CoA + Tetradecanoyl-CoA (n-C14:0CoA) → 3-Oxohexadecanoyl-CoA + CoA in the cytosol. Acetyl-CoA C-acyltransferase (tetradecanoyl-CoA) (r) (EC 2.3.1.9, 2.3.1.16, 2.3.1.155), encoded by fadA [BSU32830].
- 3-Oxohexadecanoyl-CoA + H+ + NADH → (S)-3-Hydroxyhexadecanoyl-CoA + NAD+ in the cytosol. 3-hydroxyacyl-CoA dehydrogenase (3-oxohexadecanoyl-CoA) (EC 1.1.1.35, 1.1.1.211), encoded by fadN [BSU32840].
- (S)-3-Hydroxyhexadecanoyl-CoA → H2O + Trans-Hexadec-2-enoyl-CoA in the cytosol. 3-hydroxyacyl-CoA dehydratase (3-hydroxyhexadecanoyl-CoA) (EC 4.2.1.17, 4.2.1.74), encoded by ldeF [BSU18220] or fadB [BSU28540].
- 2 Acetyl-CoA → Acetoacetyl-CoA + CoA in the cytosol. Acetyl-CoA C-acetyltransferase (EC 2.3.1.9), encoded by mmgA [BSU24170].
- Acetyl-CoA + ATP + Bicarbonate → ADP + H+ + Malonyl CoA + Phosphate in the cytosol. Acetyl-CoA carboxylase (EC 6.4.1.2), encoded by accA [BSU29200] and accD [BSU29210] and accB [BSU24350] and accC [BSU24340] and birA [BSU22440].
- 3-Oxododecanoyl-CoA + H+ + NADH → (S)-3-Hydroxydodecanoyl-CoA + NAD+ in the cytosol. 3-hydroxyacyl-CoA dehydrogenase (3-oxododecanoyl-CoA) (EC 1.1.1.35, 1.1.1.211), encoded by fadN [BSU32840].
- 3-Oxotetradecanoyl-CoA + H+ + NADH → (S)-3-Hydroxytetradecanoyl-CoA + NAD+ in the cytosol. 3-hydroxyacyl-CoA dehydrogenase (3-oxotetradecanoyl-CoA) (EC 1.1.1.35, 1.1.1.211), encoded by fadN [BSU32840].
- (S)-3-Hydroxytetradecanoyl-CoA → H2O + Trans-Tetradec-2-enoyl-CoA in the cytosol. 3-hydroxyacyl-CoA dehydratase (3-hydroxytetradecanoyl-CoA) (EC 4.2.1.17, 4.2.1.74), encoded by ldeF [BSU18220] or fadB [BSU28540].